664662.50 (emmamglass/Bacterial_Pathogens_GENRE_Database): Selenocompound metabolism
Organism: Borreliella bavariensis
6 reactions and 10 genes.
The model file names no subsystems; reactions are grouped by the subsystem or pathway that their identifiers have in BiGG, VMH, KEGG or MetaCyc, so a group may be only a fragment of its pathway.
Identifiers like bgn:BgCN_0084 are KEGG genes, often of other species, which seem to stand in for this genome's matching genes.

1. CHLREDRAFT_179884 aminotransferase-like protein [SP:A8JGE3_CHLRE] (rxn34306_c), EC 4.4.1.16
   Selenocysteine + AH2 <-> L-Alanine + Selenide + A  (cytosol)
   Genes: bgn:BgCN_0084

2. Hydrogen selenide:NADP+ oxidoreductase (rxn32752_c), EC 1.8.1.-, 1.8.1.9
   Selenite + 3 NADPH + 4 H+ <-> 3 H2O + 3 NADP + Selenide  (cytosol)
   Genes: bga:BG0526 or goq:ACH46_10195

3. Selenomethionine:tRNAMet ligase (AMP-forming) (rxn06781_c), EC 6.1.1.10
   Selenomethionine + ATP + 2 H+ + tRNA(Met) <-> Selenomethionyl-tRNA(Met) + PPi + AMP  (cytosol)
   Genes: bga:BG0600

4. Selenomethionine methanethiol-lyase (deaminating) (rxn03263_c), EC 4.4.1.1, 4.4.1.11
   Selenomethionine + H2O <-> Methaneselenol + NH3 + 2-Oxobutyrate  (cytosol)
   Genes: cbi:CLJ_B0032

5. methaneselenol:NADP+ oxidoreductase (rxn16213_c), EC 1.8.1.9
   Methylselenic acid + 2 NADPH + 3 H+ <-> 2 H2O + 2 NADP + Methaneselenol  (cytosol)
   Genes: bga:BG0526 or goq:ACH46_10195

6. ATP:selenate adenylyltransferase (rxn23129_c), EC 2.7.7.4
   Selenate + ATP <-> PPi + Adenylylselenate  (cytosol)
   Genes: brs:S23_10390 or colw:A3Q33_04175 or aay:WYH_02984 or aar:Acear_2132 or abf:AMK58_08175